Phosphonate and phosphinate metabolism in Lactiplantibacillus plantarum
Subsystem of Lactobacillus plantarum strain RI-191 (Tjmoutinho/Lactobacillus), a genome-scale metabolic model of Lactiplantibacillus plantarum. It holds 3 reactions and 3 genes.
The model file names no subsystems; reactions are grouped by the subsystem or pathway that their identifiers have in BiGG, VMH, KEGG or MetaCyc, so a group may be only a fragment of its pathway.

1. CTP:ethanolamine-phosphate cytidylyltransferase (rxn02961_c), EC 2.7.7.14
   CTP + Ciliatine <-> PPi + H+ + CMPciliatine  (cytosol)
   Genes: 1590_._621_._peg_._1021

2. (2-Aminoethyl)phosphonate:pyruvate aminotransferase (rxn02900_c), EC 2.6.1.37
   Pyruvate + Ciliatine <-> L-Alanine + Phosphonoacetaldehyde  (cytosol)
   Genes: 1590_._621_._peg_._2058

3. 2-Phosphonoacetaldehyde phosphonohydrolase (rxn00537_c), EC 3.11.1.1
   H2O + Phosphonoacetaldehyde -> Phosphate + H+ + Acetaldehyde  (cytosol)
   Genes: 1590_._621_._peg_._2059

Genes: 1590_._621_._peg_._1021, 1590_._621_._peg_._2059, 1590_._621_._peg_._2058